One subsystem of 498718.3 (emmamglass/ProbioticsAndWomensHealth), a genome-scale metabolic model of Slackia equolifaciens: 5 reactions and 14 genes.
The model file names no subsystems; reactions are grouped by the subsystem or pathway that their identifiers have in BiGG, VMH, KEGG or MetaCyc, so a group may be only a fragment of its pathway.
Gene identifiers with a prefix, such as ibu:IB211_00101, appear to be sequence matches in KEGG and can belong to other species.

reaction | equation | compartment | EC | gene rule | PMID
Hydrogen selenide:NADP+ oxidoreductase | Selenite + 3 NADPH + 4 H+ ⇌ Selenide + 3 H2O + 3 NADP | cytosol | 1.8.1.-, 1.8.1.9 | ibu:IB211_00101 or tpr:Tpau_2496 or bxe:Bxe_B2382 or cbac:JI75_02980 | -
methaneselenol:NADP+ oxidoreductase | Methylselenic acid + 2 NADPH + 3 H+ ⇌ Methaneselenol + 2 H2O + 2 NADP | cytosol | 1.8.1.9 | ibu:IB211_00101 or tpr:Tpau_2496 or bxe:Bxe_B2382 or cbac:JI75_02980 | -
ATP:selenate adenylyltransferase | Selenate + ATP ⇌ PPi + Adenylylselenate | cytosol | 2.7.7.4 | pmob:HG718_01310 or rpe:RPE_1761 or ocm:CBP12_04055 or ahu:A6A40_03165 or taz:TREAZ_1731 or ksc:CD178_02331 | -
Selenocystathionine L-homocysteine-lyase (deaminating) | Selenocystathionine + H2O ⇌ NH3 + Pyruvate + Selenohomocysteine | cytosol | 4.4.1.8 | ols:Olsu_0938 | -
5-methyltetrahydropteroyltri-L-glutamate:L-selenohomocysteine Se-methyltransferase | 5-Methyltetrahydropteroyltri-L-glutamate + Selenohomocysteine ⇌ Tetrahydropteroyltri-L-glutamate + Selenomethionine | cytosol | 2.1.1.13, 2.1.1.14 | shi:Shel_23490 or shi:Shel_14800 or eel:EUBELI_01383 | -

Genes: ibu:IB211_00101, tpr:Tpau_2496, bxe:Bxe_B2382, cbac:JI75_02980, pmob:HG718_01310, rpe:RPE_1761, ocm:CBP12_04055, ahu:A6A40_03165, taz:TREAZ_1731, ksc:CD178_02331, shi:Shel_23490, shi:Shel_14800, eel:EUBELI_01383, ols:Olsu_0938

Subsystem: Selenocompound metabolism